A KEGG organism pathway
Organism: Devosia sp. D6-9 (Prokaryotes > Bacteria > Alphaproteobacteria > Devosia)
Projected from a reference pathway through KEGG orthologs, so not all of it need apply to this organism.
Only part of this genome's gene assignments is listed here. (part 4 of 4)

[Further reactions]
- IMP <=> Hypoxanthine. IMP + Diphosphate <=> Hypoxanthine + 5-Phospho-alpha-D-ribose 1-diphosphate (R01132, EC 2.4.2.8). Catalysed by hypoxanthine phosphoribosyltransferase: hpt.
- Dimethylallyl diphosphate <=> tRNA containing 6-isopentenyladenosine. Dimethylallyl diphosphate + tRNA adenine <=> Diphosphate + tRNA containing 6-isopentenyladenosine (R01122, EC 2.5.1.75). Catalysed by tRNA dimethylallyltransferase: miaA (GHV40_07780).
- alpha-D-Glucose <=> D-Fructose (R00878, EC 5.3.1.5). Catalysed by xylose isomerase: xylA (GHV40_00215).
- D-Fructose 1-phosphate <=> Glycerone phosphate. D-Fructose 1-phosphate <=> Glycerone phosphate + D-Glyceraldehyde (R02568, EC 4.1.2.13). Catalysed by fructose-bisphosphate aldolase, class II: fba.
- CTP <=> CMP. CTP + H2O <=> CMP + Diphosphate (R00515, EC 3.6.1.9). Catalysed by nucleoside triphosphate diphosphatase: mazG.
- CMP <=> Cytidine. CMP + H2O <=> Cytidine + Orthophosphate (R00511, EC 3.1.3.5). Catalysed by 5'/3'-nucleotidase: surE.
- Barbiturate <=> 3-Oxo-3-ureidopropanoate. Barbiturate + H2O <=> 3-Oxo-3-ureidopropanoate (R02139, EC 3.5.2.1). Catalysed by barbiturase: GHV40_20140.
- dUDP <=> dUMP. ATP + dUMP <=> ADP + dUDP (R02098, EC 2.7.4.9). Catalysed by dTMP kinase: GHV40_12085.
- L-Serine <=> D-Serine (R00589, EC 5.1.1.10). Catalysed by amino-acid racemase: GHV40_02160.
- D-Glycerate <=> 2-Hydroxy-3-oxopropanoate. D-Glycerate + NAD+ <=> 2-Hydroxy-3-oxopropanoate + NADH + H+ (R01745, EC 1.1.1.60). Catalysed by 2-hydroxy-3-oxopropionate reductase: glxR (GHV40_13530).
- D-Glycerate <=> 2-Hydroxy-3-oxopropanoate. D-Glycerate + NADP+ <=> 2-Hydroxy-3-oxopropanoate + NADPH + H+ (R01747, EC 1.1.1.60). Catalysed by 2-hydroxy-3-oxopropionate reductase: glxR.
- Chitobiose <=> N-Acetyl-D-glucosamine. Chitobiose + H2O <=> 2 N-Acetyl-D-glucosamine (R00022, EC 3.2.1.52). Catalysed by beta-N-acetylhexosaminidase: GHV40_08085, GHV40_11755, GHV40_19600.
- UMP <=> UTP. UTP + H2O <=> UMP + Diphosphate (R00662, EC 3.6.1.9). Catalysed by nucleoside triphosphate diphosphatase: mazG.
- UMP <=> Uridine. UMP + H2O <=> Uridine + Orthophosphate (R00963, EC 3.1.3.5). Catalysed by 5'/3'-nucleotidase: surE.
- UMP <=> Uracil. UMP + Diphosphate <=> Uracil + 5-Phospho-alpha-D-ribose 1-diphosphate (R00966, EC 2.4.2.9). Catalysed by uracil phosphoribosyltransferase: GHV40_21580.
- Thiamin diphosphate <=> Thiamin triphosphate. Thiamin diphosphate + ADP <=> Thiamin triphosphate + AMP (R11319, EC 2.7.4.3). Catalysed by adenylate kinase: GHV40_09195.
- myo-Inositol <=> 2,4,6/3,5-Pentahydroxycyclohexanone. myo-Inositol + NAD+ <=> 2,4,6/3,5-Pentahydroxycyclohexanone + NADH + H+ (R01183, EC 1.1.1.18). Catalysed by myo-inositol 2-dehydrogenase / D-chiro-inositol 1-dehydrogenase: iolG (GHV40_02020).
- 2,4,6/3,5-Pentahydroxycyclohexanone <=> 3D-3,5/4-Trihydroxycyclohexane-1,2-dione. 2,4,6/3,5-Pentahydroxycyclohexanone <=> 3D-3,5/4-Trihydroxycyclohexane-1,2-dione + H2O (R02782, EC 4.2.1.44). Catalysed by inosose dehydratase: iolE (GHV40_02005).
- 3D-3,5/4-Trihydroxycyclohexane-1,2-dione <=> 5-Deoxy-D-glucuronate. 3D-3,5/4-Trihydroxycyclohexane-1,2-dione + H2O <=> 5-Deoxy-D-glucuronate (R08603, EC 3.7.1.22). Catalysed by 3D-(3,5/4)-trihydroxycyclohexane-1,2-dione acylhydrolase (decyclizing): iolD (GHV40_02010).
- 4-Hydroxybenzoate <=> 3,4-Dihydroxybenzoate. 4-Hydroxybenzoate + Oxygen + NADPH + H+ <=> 3,4-Dihydroxybenzoate + NADP+ + H2O (R01298, EC 1.14.13.2). Catalysed by p-hydroxybenzoate 3-monooxygenase: pobA (GHV40_11980).
- 2-Polyprenyl-6-methoxy-1,4-benzoquinone <=> 2-Polyprenyl-3-methyl-6-methoxy-1,4-benzoquinone. 2-Polyprenyl-6-methoxy-1,4-benzoquinone + S-Adenosyl-L-methionine <=> 2-Polyprenyl-3-methyl-6-methoxy-1,4-benzoquinone + S-Adenosyl-L-homocysteine (R08774). Catalysed by demethylmenaquinone methyltransferase / 2-methoxy-6-polyprenyl-1,4-benzoquinol methylase: ubiE.
- Links Ubiquinol and Ubiquinone. 2 Ubiquinol + Oxygen + 4 H+ <=> 2 Ubiquinone + 2 H2O + 4 H+ (R11325, EC 7.1.1.7). Catalysed by cytochrome bd ubiquinol oxidase subunit II: cydB (GHV40_10955).
- UDP-N-acetylmuramoyl-L-alanyl-gamma-D-glutamyl-meso-2,6-diaminopimelate <=> UDP-N-acetylmuramoyl-L-alanyl-D-glutamyl-6-carboxy-L-lysyl-D-alanyl-D-alanine. ATP + UDP-N-acetylmuramoyl-L-alanyl-gamma-D-glutamyl-meso-2,6-diaminopimelate + D-Alanyl-D-alanine <=> ADP + Orthophosphate + UDP-N-acetylmuramoyl-L-alanyl-D-glutamyl-6-carboxy-L-lysyl-D-alanyl-D-alanine (R04617, EC 6.3.2.10). Catalysed by UDP-N-acetylmuramoyl-tripeptide--D-alanyl-D-alanine ligase: murF (GHV40_07495).
- Undecaprenyl-diphospho-N-acetylmuramoyl-L-alanyl-D-glutamyl-meso-2,6-diaminopimeloyl-D-alanyl-D-alanine <=> Undecaprenyl-diphospho-N-acetylmuramoyl-(N-acetylglucosamine)-L-alanyl-D-glutamyl-meso-2,6-diaminopimeloyl-D-alanyl-D-alanine. Undecaprenyl-diphospho-N-acetylmuramoyl-L-alanyl-D-glutamyl-meso-2,6-diaminopimeloyl-D-alanyl-D-alanine + UDP-N-acetyl-alpha-D-glucosamine <=> Undecaprenyl-diphospho-N-acetylmuramoyl-(N-acetylglucosamine)-L-alanyl-D-glutamyl-meso-2,6-diaminopimeloyl-D-alanyl-D-alanine + UDP (R05032, EC 2.4.1.227). Catalysed by UDP-N-acetylglucosamine--N-acetylmuramyl-(pentapeptide) pyrophosphoryl-undecaprenol N-acetylglucosamine transferase: murG (GHV40_07510).
- UDP-glucose <=> D-Glucose 1-phosphate. UDP-glucose + H2O <=> UMP + D-Glucose 1-phosphate (R00287, EC 3.6.1.9). Catalysed by nucleoside triphosphate diphosphatase: mazG.
- UDP-glucose <=> Cellulose. UDP-glucose + Cellulose <=> UDP + Cellulose (R02889, EC 2.4.1.12). Catalysed by cellulose synthase (UDP-forming): bcsA (GHV40_17465).
- Cellobiose <=> D-Glucose. Cellobiose + H2O <=> 2 D-Glucose (R00306, EC 3.2.1.21). Catalysed by beta-glucosidase: GHV40_17110.
- Cellodextrin <=> Cellobiose. Cellodextrin + (n-2) H2O <=> (n-2) D-Glucose + Cellobiose (R02887, EC 3.2.1.21). Catalysed by beta-glucosidase: GHV40_17110.
- beta-D-Glucoside <=> D-Glucose. beta-D-Glucoside + H2O <=> D-Glucose + ROH (R03527, EC 3.2.1.21). Catalysed by beta-glucosidase: GHV40_17110.
- O-Succinyl-L-homoserine <=> L-Homocysteine. O-Succinyl-L-homoserine + Hydrogen sulfide <=> L-Homocysteine + Succinate (R01288, EC 2.5.1.-). Catalysed by O-succinylhomoserine sulfhydrylase: metZ (GHV40_17965).
- 3-Indoleacetonitrile <=> Indole-3-acetate. 3-Indoleacetonitrile + 2 H2O <=> Indole-3-acetate + Ammonia (R03093, EC 3.5.5.1). Catalysed by nitrilase: GHV40_19460.
- 3-Hydroxyanthranilate <=> Cinnavalininate. 2 3-Hydroxyanthranilate + 4 Oxygen <=> Cinnavalininate + 2 Superoxide + 2 Hydrogen peroxide + 2 H+ (R02670, EC 1.11.1.6). Catalysed by catalase: GHV40_07345.
- Nicotinate D-ribonucleotide <=> Nicotinate. Nicotinate D-ribonucleotide + Diphosphate + ADP + Orthophosphate <=> Nicotinate + 5-Phospho-alpha-D-ribose 1-diphosphate + ATP + H2O + H+ (R01724, EC 6.3.4.21). Catalysed by nicotinate phosphoribosyltransferase: pncB (GHV40_18570).
- Nicotinate D-ribonucleotide <=> Deamino-NAD+. Deamino-NAD+ + H2O <=> AMP + Nicotinate D-ribonucleotide (R03004, EC 3.6.1.9). Catalysed by nucleoside triphosphate diphosphatase: mazG.
- Nicotinate D-ribonucleotide <=> Nicotinate D-ribonucleoside. Nicotinate D-ribonucleotide + H2O <=> Nicotinate D-ribonucleoside + Orthophosphate (R03346, EC 3.1.3.5). Catalysed by 5'/3'-nucleotidase: surE.
- Nicotinate D-ribonucleoside <=> Nicotinate. Nicotinate D-ribonucleoside + Orthophosphate <=> Nicotinate + alpha-D-Ribose 1-phosphate + H+ (R02295, EC 2.4.2.1). Catalysed by purine-nucleoside phosphorylase: deoD.
- dGDP <=> dGTP. dGTP + Pyruvate <=> dGDP + Phosphoenolpyruvate (R01858, EC 2.7.1.40). Catalysed by pyruvate kinase: pyk.
- L-Alanine <=> Pyruvate. L-Alanine + NAD+ + H2O <=> Pyruvate + Ammonia + NADH + H+ (R00396, EC 1.4.1.1). Catalysed by alanine dehydrogenase: ald (GHV40_07280).
- L-Alanine <=> D-Alanine (R00401, EC 5.1.1.1). Catalysed by alanine racemase: alr (GHV40_13935).
- 2,3-Dihydroxytoluene <=> 2-Hydroxy-6-keto-2,4-heptadienoate. 2,3-Dihydroxytoluene + Oxygen <=> 2-Hydroxy-6-keto-2,4-heptadienoate (R04089, EC 1.13.11.2). Catalysed by catechol 2,3-dioxygenase: GHV40_18585.
- L-Arginine <=> D-Arginine (R00567, EC 5.1.1.10). Catalysed by amino-acid racemase: GHV40_02160.
- Pyridoxal phosphate <=> Pyridoxamine phosphate. Pyridoxamine phosphate + H2O + Oxygen <=> Pyridoxal phosphate + Ammonia + Hydrogen peroxide (R00277, EC 1.4.3.5). Catalysed by pyridoxamine 5'-phosphate oxidase: pdxH.
- D-Gluconic acid <=> 6-Phospho-D-gluconate. ATP + D-Gluconic acid <=> ADP + 6-Phospho-D-gluconate (R01737, EC 2.7.1.12). Catalysed by gluconokinase: GHV40_08705.
- 5-Methylbarbiturate <=> 3-Oxo-3-ureidoisobutyrate. 5-Methylbarbiturate + H2O <=> 3-Oxo-3-ureidoisobutyrate (R10777, EC 3.5.2.1). Catalysed by barbiturase: GHV40_20140.
- Thymine <=> Thymidine. Thymidine + Orthophosphate <=> Thymine + 2-Deoxy-D-ribose 1-phosphate (R01570, EC 2.4.2.4). Catalysed by thymidine phosphorylase: deoA (GHV40_21570).
- Thymidine <=> dTMP. ATP + Thymidine <=> ADP + dTMP (R01567, EC 2.7.1.21). Catalysed by thymidine kinase: GHV40_06605.
- dTTP <=> dTMP. dTTP + H2O <=> dTMP + Diphosphate (R11323, EC 3.6.1.9). Catalysed by nucleoside triphosphate diphosphatase: mazG.
- Thymidine <=> dTMP. dTMP + H2O <=> Thymidine + Orthophosphate (R01569, EC 3.1.3.5). Catalysed by 5'/3'-nucleotidase: surE.
- 3-Hydroxypimeloyl-CoA <=> 3-Oxopimeloyl-CoA. 3-Hydroxypimeloyl-CoA + NAD+ <=> 3-Oxopimeloyl-CoA + NADH + H+ (R05305, EC 1.1.1.35). Catalysed by 3-hydroxyacyl-CoA dehydrogenase / enoyl-CoA hydratase / 3-hydroxybutyryl-CoA epimerase: GHV40_04175.
- Urea <=> HCO3-. Urea + 2 H2O <=> HCO3- + 2 Ammonia (R13420, EC 3.5.1.5). Catalysed by urease subunit alpha: ureC (GHV40_07225).
- S-Adenosyl-L-homocysteine <=> S-Inosyl-L-homocysteine. S-Adenosyl-L-homocysteine + H2O <=> S-Inosyl-L-homocysteine + Ammonia (R00193, EC 3.5.4.28). Catalysed by 5-methylthioadenosine/S-adenosylhomocysteine deaminase: GHV40_00450.
- 4a-Hydroxytetrahydrobiopterin <=> Dihydrobiopterin. 4a-Hydroxytetrahydrobiopterin <=> Dihydrobiopterin + H2O (R04734, EC 4.2.1.96). Catalysed by 4a-hydroxytetrahydrobiopterin dehydratase: GHV40_01475.
- Naringenin <=> Naringenin 7-O-beta-D-glucoside. Naringenin 7-O-beta-D-glucoside + H2O <=> Naringenin + beta-D-Glucose (R13081, EC 3.2.1.21). Catalysed by beta-glucosidase: GHV40_17110.
- (S)-4-Hydroxymandelonitrile <=> Dhurrin. Dhurrin + H2O <=> (S)-4-Hydroxymandelonitrile + beta-D-Glucose (R10035, EC 3.2.1.21). Catalysed by beta-glucosidase: GHV40_17110.
- 2-Hydroxy-5-carboxymethylmuconate semialdehyde <=> 5-Carboxymethyl-2-hydroxymuconate. 2-Hydroxy-5-carboxymethylmuconate semialdehyde + NADP+ + H2O <=> 5-Carboxymethyl-2-hydroxymuconate + NADPH + H+ (R04419, EC 1.1.1.312). Catalysed by 2-hydroxy-4-carboxymuconate semialdehyde hemiacetal dehydrogenase: GHV40_04930.
- 2-Hydroxyhepta-2,4-dienedioate <=> 2,4-Dihydroxyhept-2-enedioate. 2-Hydroxyhepta-2,4-dienedioate + H2O <=> 2,4-Dihydroxyhept-2-enedioate (R06897, EC 4.2.1.-). Catalysed by 2-oxo-hept-3-ene-1,7-dioate hydratase: hpaH (GHV40_14975).
- 2-Oxohept-3-enedioate <=> 2,4-Dihydroxyhept-2-enedioate. 2-Oxohept-3-enedioate + H2O <=> 2,4-Dihydroxyhept-2-enedioate (R04132, EC 4.2.1.-). Catalysed by 2-oxo-hept-3-ene-1,7-dioate hydratase: hpaH.
- S-(Hydroxymethyl)glutathione <=> S-Formylglutathione. S-(Hydroxymethyl)glutathione + NAD+ <=> S-Formylglutathione + NADH + H+ (R06983, EC 1.1.1.284). Catalysed by S-(hydroxymethyl)glutathione dehydrogenase / alcohol dehydrogenase: GHV40_04515.
- S-Formylglutathione <=> Formate. S-Formylglutathione + H2O <=> Formate + Glutathione (R00527, EC 3.1.2.12). Catalysed by S-formylglutathione hydrolase: fghA (GHV40_04520).
- 5-Oxoproline <=> L-Glutamate. ATP + 5-Oxoproline + 2 H2O <=> ADP + Orthophosphate + L-Glutamate (R00251, EC 3.5.2.9). Catalysed by 5-oxoprolinase (ATP-hydrolysing) subunit A: pxpA (GHV40_11550).
- Propanoate <=> Propanoyl-CoA. ATP + Propanoate + CoA <=> AMP + Diphosphate + Propanoyl-CoA (R00925, EC 6.2.1.1). Catalysed by acetyl-CoA synthetase: acs.
- 3,4-Dihydroxymandelaldehyde <=> 3,4-Dihydroxyphenylethyleneglycol. 3,4-Dihydroxyphenylethyleneglycol + NAD+ <=> 3,4-Dihydroxymandelaldehyde + NADH + H+ (R04880, EC 1.1.1.1). Catalysed by S-(hydroxymethyl)glutathione dehydrogenase / alcohol dehydrogenase: GHV40_04515.
- Creatinine <=> Creatine. Creatinine + H2O <=> Creatine (R01884, EC 3.5.2.10). Catalysed by creatinine amidohydrolase: GHV40_11710.
- N-Methylhydantoin <=> N-Carbamoylsarcosine. ATP + N-Methylhydantoin + 2 H2O <=> ADP + Orthophosphate + N-Carbamoylsarcosine (R03187, EC 3.5.2.14). Catalysed by N-methylhydantoinase A: GHV40_09800.
- L-Glutamate 5-semialdehyde <=> L-Glutamate. L-Glutamate 5-semialdehyde + NAD+ + H2O <=> L-Glutamate + NADH + H+ (R00245, EC 1.2.1.88). Catalysed by RHH-type transcriptional regulator, proline utilization regulon repressor / proline dehydrogenase / delta 1-pyrroline-5-carboxylate dehydrogenase: putA.
- 3'-Phosphoadenylyl sulfate <=> Adenylyl sulfate. 3'-Phosphoadenylyl sulfate + H2O <=> Adenylyl sulfate + Orthophosphate (R00508, EC 3.1.3.7). Catalysed by 3'(2'), 5'-bisphosphate nucleotidase: cysQ (GHV40_15450).
- Raffinose <=> Sucrose. Raffinose + H2O <=> D-Galactose + Sucrose (R01103, EC 3.2.1.22). Catalysed by alpha-galactosidase: melA (GHV40_17230), melA (GHV40_17625).
- Melibiose <=> D-Glucose. Melibiose + H2O <=> D-Galactose + D-Glucose (R01101, EC 3.2.1.22). Catalysed by alpha-galactosidase: melA.
- D-Gal alpha 1->6D-Gal alpha 1->6D-Glucose <=> D-Galactose. D-Gal alpha 1->6D-Gal alpha 1->6D-Glucose + H2O <=> D-Galactose + Melibiose (R05549, EC 3.2.1.22). Catalysed by alpha-galactosidase: melA.
- Raffinose <=> Stachyose. Stachyose + H2O <=> Raffinose + D-Galactose (R03634, EC 3.2.1.22). Catalysed by alpha-galactosidase: melA.
- sn-Glycerol 3-phosphate <=> Glycerol. ATP + Glycerol <=> ADP + sn-Glycerol 3-phosphate (R00847, EC 2.7.1.30). Catalysed by glycerol kinase: glpK (GHV40_17190).
- sn-Glycerol 3-phosphate <=> 1-Acyl-sn-glycerol 3-phosphate. Acyl phosphate + sn-Glycerol 3-phosphate <=> 1-Acyl-sn-glycerol 3-phosphate + Orthophosphate (R12241, EC 2.3.1.275). Catalysed by acyl phosphate:glycerol-3-phosphate acyltransferase: plsY (GHV40_09490).
- 3-D-Glucosyl-1,2-diacylglycerol <=> 1,2-Diacyl-3-beta-D-galactosyl-sn-glycerol (R11080, EC 5.1.3.34). Catalysed by monoglucosyldiacylglycerol epimerase: GHV40_09420.
- N-Acetyl-D-glucosamine 6-phosphate <=> N-Acetyl-D-mannosamine 6-phosphate (R02087, EC 5.1.3.9). Catalysed by N-acylglucosamine-6-phosphate 2-epimerase: GHV40_14655.
- N-Acetyl-D-glucosamine 6-phosphate <=> N-Acetylmuramic acid 6-phosphate. (R)-Lactate + N-Acetyl-D-glucosamine 6-phosphate <=> N-Acetylmuramic acid 6-phosphate + H2O (R08555, EC 4.2.1.126). Catalysed by N-acetylmuramic acid 6-phosphate etherase: GHV40_14665.
- Lactosylceramide <=> Globotriaosylceramide. H2O + Globotriaosylceramide <=> D-Galactose + Lactosylceramide (R05961, EC 3.2.1.22). Catalysed by alpha-galactosidase: melA.
- CDP-diacylglycerol <=> Phosphatidylglycerophosphate. CDP-diacylglycerol + sn-Glycerol 3-phosphate <=> CMP + Phosphatidylglycerophosphate (R01801, EC 2.7.8.5). Catalysed by CDP-diacylglycerol---glycerol-3-phosphate 3-phosphatidyltransferase: pgsA (GHV40_06465).
- Cardiolipin <=> Phosphatidylglycerol. 2 Phosphatidylglycerol <=> Cardiolipin + Glycerol (R07390, EC 2.7.8.-). Catalysed by cardiolipin synthase A/B: cls (GHV40_06935), cls (GHV40_10935).
- Cys-Gly <=> Glycine + L-Cysteine. Cys-Gly + H2O <=> L-Cysteine + Glycine (R00899, EC 3.4.11.2). Catalysed by aminopeptidase N: pepN (GHV40_15715).
- R-S-Cysteinylglycine <=> S-Substituted L-cysteine. R-S-Cysteinylglycine + H2O <=> S-Substituted L-cysteine + Glycine (R04951, EC 3.4.11.2). Catalysed by aminopeptidase N: pepN.
- Glutathione disulfide <=> Glutathione. 2 Glutathione + NADP+ <=> Glutathione disulfide + NADPH + H+ (R00115, EC 1.8.1.7). Catalysed by glutathione reductase (NADPH): gorA (GHV40_15555).
- Peptide <=> L-Proline. Peptide + H2O <=> L-Proline + Peptide (R00135, EC 3.4.11.5). Catalysed by proline iminopeptidase: GHV40_11650.
- 4-Hydroxy-2-oxoglutarate <=> Glyoxylate. 4-Hydroxy-2-oxoglutarate <=> Pyruvate + Glyoxylate (R00470, EC 4.1.3.42). Catalysed by 2-dehydro-3-deoxyphosphogluconate aldolase / (4S)-4-hydroxy-2-oxoglutarate aldolase: eda.
- Nitrile <=> Ammonia. Nitrile + 2 H2O <=> Carboxylate + Ammonia (R00540, EC 3.5.5.1). Catalysed by nitrilase: GHV40_19460.
- L-Asparagine <=> L-Aspartate. ATP + L-Aspartate + L-Glutamine + H2O <=> AMP + Diphosphate + L-Asparagine + L-Glutamate (R00578, EC 6.3.5.4). Catalysed by asparagine synthase (glutamine-hydrolysing): asnB (GHV40_21695), asnB (GHV40_21720).
- ITP <=> IMP. ITP + H2O <=> IMP + Diphosphate (R00720, EC 3.6.1.66, 3.6.1.8). Catalysed by nucleoside triphosphate diphosphatase: mazG.
- Ethanol <=> Acetaldehyde. Ethanol + NAD+ <=> Acetaldehyde + NADH + H+ (R00754, EC 1.1.1.1). Catalysed by S-(hydroxymethyl)glutathione dehydrogenase / alcohol dehydrogenase: GHV40_04515.
- D-Ribose <=> D-Ribose 5-phosphate. ATP + D-Ribose <=> ADP + D-Ribose 5-phosphate (R01051, EC 2.7.1.15). Catalysed by ribokinase: GHV40_20990.
- 2-Oxosuccinamate <=> Oxaloacetate. 2-Oxosuccinamate + H2O <=> Oxaloacetate + Ammonia (R00348, EC 3.5.1.3). Catalysed by omega-amidase: GHV40_13555.
- Acyl-[acyl-carrier protein] <=> trans-2,3-Dehydroacyl-[acyl-carrier protein]. Acyl-[acyl-carrier protein] + NADP+ <=> trans-2,3-Dehydroacyl-[acyl-carrier protein] + NADPH + H+ (R01404, EC 1.3.1.10). Catalysed by enoyl-[acyl-carrier protein] reductase I: fabI.
- D-Xylose <=> D-Xylulose (R01432, EC 5.3.1.5). Catalysed by xylose isomerase: xylA.
- Cob(I)alamin <=> Cobamide coenzyme. ATP + Cob(I)alamin <=> Triphosphate + Cobamide coenzyme (R01492, EC 2.5.1.17). Catalysed by cob(I)alamin adenosyltransferase: cobO.
- Deoxycytidine <=> dCMP. dCMP + H2O <=> Deoxycytidine + Orthophosphate (R01664, EC 3.1.3.5). Catalysed by 5'/3'-nucleotidase: surE.
- Pyridoxal <=> Pyridoxamine. Pyridoxamine + H2O + Oxygen <=> Pyridoxal + Ammonia + Hydrogen peroxide (R01710, EC 1.4.3.5). Catalysed by pyridoxamine 5'-phosphate oxidase: pdxH.
- Pyridoxal <=> Pyridoxine. Pyridoxine + Oxygen <=> Pyridoxal + Hydrogen peroxide (R01711, EC 1.4.3.5). Catalysed by pyridoxamine 5'-phosphate oxidase: pdxH.
- (R)-S-Lactoylglutathione <=> (R)-Lactate. (R)-S-Lactoylglutathione + H2O <=> Glutathione + (R)-Lactate (R01736, EC 3.1.2.6). Catalysed by hydroxyacylglutathione hydrolase: gloB (GHV40_01930).
- D-Glucosamine <=> D-Glucosamine 6-phosphate. ATP + D-Glucosamine <=> ADP + D-Glucosamine 6-phosphate (R01961, EC 2.7.1.8). Catalysed by glucosamine kinase: GHV40_21390.
- Nicotinamide-beta-riboside <=> Nicotinamide. Nicotinamide-beta-riboside + Orthophosphate <=> Nicotinamide + alpha-D-Ribose 1-phosphate (R02294, EC 2.4.2.1). Catalysed by purine-nucleoside phosphorylase: deoD.
- Nicotinamide-beta-riboside <=> Nicotinamide D-ribonucleotide. Nicotinamide D-ribonucleotide + H2O <=> Nicotinamide-beta-riboside + Orthophosphate (R02323, EC 3.1.3.5). Catalysed by 5'/3'-nucleotidase: surE.
- Nicotinamide D-ribonucleotide <=> NAD+. NAD+ + H2O <=> AMP + Nicotinamide D-ribonucleotide (R00103, EC 3.6.1.9). Catalysed by nucleoside triphosphate diphosphatase: mazG.
- L-Rhamnose <=> L-Rhamnulose (R02437, EC 5.3.1.14). Catalysed by L-rhamnose isomerase / sugar isomerase: rhaI (GHV40_20920).
- Deoxyuridine <=> dUMP. ATP + Deoxyuridine <=> ADP + dUMP (R02099, EC 2.7.1.21). Catalysed by thymidine kinase: GHV40_06605.
- Deoxyuridine <=> dUMP. dUMP + H2O <=> Deoxyuridine + Orthophosphate (R02102, EC 3.1.3.5). Catalysed by 5'/3'-nucleotidase: surE.
- Deoxyuridine <=> Uracil. Deoxyuridine + Orthophosphate <=> Uracil + 2-Deoxy-D-ribose 1-phosphate (R02484, EC 2.4.2.4, 2.4.2.1). Catalysed by thymidine phosphorylase: deoA; purine-nucleoside phosphorylase: deoD.
- 2-Deoxy-D-ribose 5-phosphate <=> D-Glyceraldehyde 3-phosphate. 2-Deoxy-D-ribose 5-phosphate <=> D-Glyceraldehyde 3-phosphate + Acetaldehyde (R01066, EC 4.1.2.4). Catalysed by deoxyribose-phosphate aldolase: deoC (GHV40_21555).
- 2-Deoxy-D-ribose 5-phosphate <=> Deoxyribose. 2-Deoxy-D-ribose 5-phosphate + ADP <=> Deoxyribose + ATP (R02750, EC 2.7.1.15). Catalysed by ribokinase: GHV40_20990.
- 3-Oxoacyl-[acyl-carrier protein] <=> (3R)-3-Hydroxyacyl-[acyl-carrier protein]. (3R)-3-Hydroxyacyl-[acyl-carrier protein] + NADP+ <=> 3-Oxoacyl-[acyl-carrier protein] + NADPH + H+ (R02767, EC 1.1.1.100). Catalysed by 3-oxoacyl-[acyl-carrier protein] reductase: GHV40_15060.
- (3R)-3-Hydroxyacyl-[acyl-carrier protein] <=> trans-2,3-Dehydroacyl-[acyl-carrier protein]. (3R)-3-Hydroxyacyl-[acyl-carrier protein] <=> trans-2,3-Dehydroacyl-[acyl-carrier protein] + H2O (R10208, EC 4.2.1.59). Catalysed by 3-hydroxyacyl-[acyl-carrier protein] dehydratase / trans-2-decenoyl-[acyl-carrier protein] isomerase: fabA; 3-hydroxyacyl-[acyl-carrier-protein] dehydratase: fabZ.
- UDP-N-acetylmuramoyl-L-alanyl-gamma-D-glutamyl-L-lysine <=> UDPMurNAc(oyl-L-Ala-D-gamma-Glu-L-Lys-D-Ala-D-Ala). ATP + UDP-N-acetylmuramoyl-L-alanyl-gamma-D-glutamyl-L-lysine + D-Alanyl-D-alanine <=> ADP + Orthophosphate + UDPMurNAc(oyl-L-Ala-D-gamma-Glu-L-Lys-D-Ala-D-Ala) (R04573, EC 6.3.2.10). Catalysed by UDP-N-acetylmuramoyl-tripeptide--D-alanyl-D-alanine ligase: murF.
- MurAc(oyl-L-Ala-D-gamma-Glu-L-Lys-D-Ala-D-Ala)-diphospho-undecaprenol <=> Undecaprenyl-diphospho-N-acetylmuramoyl-(N-acetylglucosamine)-L-alanyl-gamma-D-glutamyl-L-lysyl-D-alanyl-D-alanine. MurAc(oyl-L-Ala-D-gamma-Glu-L-Lys-D-Ala-D-Ala)-diphospho-undecaprenol + UDP-N-acetyl-alpha-D-glucosamine <=> Undecaprenyl-diphospho-N-acetylmuramoyl-(N-acetylglucosamine)-L-alanyl-gamma-D-glutamyl-L-lysyl-D-alanyl-D-alanine + UDP (R05662, EC 2.4.1.227). Catalysed by UDP-N-acetylglucosamine--N-acetylmuramyl-(pentapeptide) pyrophosphoryl-undecaprenol N-acetylglucosamine transferase: murG.
- 3-Carboxy-cis,cis-muconate <=> 3,4-Dihydroxybenzoate. 3,4-Dihydroxybenzoate + Oxygen <=> 3-Carboxy-cis,cis-muconate (R01631, EC 1.13.11.3). Catalysed by protocatechuate 3,4-dioxygenase, alpha subunit: pcaG (GHV40_12005); protocatechuate 3,4-dioxygenase, beta subunit: pcaH (GHV40_12010).
- 2-Carboxy-2,5-dihydro-5-oxofuran-2-acetate <=> 2-Oxo-2,3-dihydrofuran-5-acetate. 2-Carboxy-2,5-dihydro-5-oxofuran-2-acetate <=> 2-Oxo-2,3-dihydrofuran-5-acetate + CO2 (R03470, EC 4.1.1.44). Catalysed by 4-carboxymuconolactone decarboxylase: pcaC (GHV40_12015).
- 3'-AMP <=> Adenosine. 3'-AMP + H2O <=> Adenosine + Orthophosphate (R01562, EC 3.1.3.6). Catalysed by 5'/3'-nucleotidase: surE.
- 3'-UMP <=> Uridine. 3'-UMP + H2O <=> Uridine + Orthophosphate (R01877, EC 3.1.3.6). Catalysed by 5'/3'-nucleotidase: surE.
- Carbamate <=> Carbamoyl phosphate. ATP + Carbamate <=> ADP + Carbamoyl phosphate (R01395, EC 6.3.5.5). Catalysed by carbamoyl-phosphate synthase large subunit: carB; carbamoyl-phosphate synthase small subunit: carA.
- L-Selenocysteine <=> L-Alanine + Hydrogen selenide. L-Selenocysteine + Reduced acceptor <=> Hydrogen selenide + L-Alanine + Acceptor (R03599, EC 4.4.1.16). Catalysed by cysteine desulfurase / selenocysteine lyase: sufS (GHV40_10715).
- Glutaminyl-tRNA <=> L-Glutamyl-tRNA(Gln). Glutaminyl-tRNA + L-Glutamate + Orthophosphate + ADP <=> L-Glutamyl-tRNA(Gln) + L-Glutamine + ATP + H2O (R03905, EC 6.3.5.7). Catalysed by aspartyl-tRNA(Asn)/glutamyl-tRNA(Gln) amidotransferase subunit A: gatA (GHV40_09540); aspartyl-tRNA(Asn)/glutamyl-tRNA(Gln) amidotransferase subunit B: gatB (GHV40_09575); aspartyl-tRNA(Asn)/glutamyl-tRNA(Gln) amidotransferase subunit C: gatC (GHV40_09525).
- 3'-CMP <=> Cytidine. 3'-CMP + H2O <=> Cytidine + Orthophosphate (R02370, EC 3.1.3.6). Catalysed by 5'/3'-nucleotidase: surE.
- 3-Hydroxyisovaleryl-CoA <=> 3-Methylcrotonyl-CoA. 3-Hydroxyisovaleryl-CoA <=> 3-Methylcrotonyl-CoA + H2O (R04137, EC 4.2.1.17). Catalysed by 3-hydroxyacyl-CoA dehydrogenase / enoyl-CoA hydratase / 3-hydroxybutyryl-CoA epimerase: GHV40_04175.
- alpha-D-Galactosyl-(1->4)-beta-D-galactosyl-(1->4)-beta-D-glucosyl-(1<->1)-ceramide <=> Lactosylceramide. alpha-D-Galactosyl-(1->4)-beta-D-galactosyl-(1->4)-beta-D-glucosyl-(1<->1)-ceramide + H2O <=> D-Galactose + Lactosylceramide (R03618, EC 3.2.1.22). Catalysed by alpha-galactosidase: melA.
- (2S,3S)-3-Hydroxy-2-methylbutanoyl-CoA <=> 2-Methylacetoacetyl-CoA. (2S,3S)-3-Hydroxy-2-methylbutanoyl-CoA + NAD+ <=> 2-Methylacetoacetyl-CoA + NADH + H+ (R04203, EC 1.1.1.35). Catalysed by 3-hydroxyacyl-CoA dehydrogenase / enoyl-CoA hydratase / 3-hydroxybutyryl-CoA epimerase: GHV40_04175.
- (2S,3S)-3-Hydroxy-2-methylbutanoyl-CoA <=> 2-Methylbut-2-enoyl-CoA. (2S,3S)-3-Hydroxy-2-methylbutanoyl-CoA <=> 2-Methylbut-2-enoyl-CoA + H2O (R04204, EC 4.2.1.17). Catalysed by 3-hydroxyacyl-CoA dehydrogenase / enoyl-CoA hydratase / 3-hydroxybutyryl-CoA epimerase: GHV40_04175.
- 2-Hydroxy-2-hydropyrone-4,6-dicarboxylate <=> 2-Pyrone-4,6-dicarboxylate. 2-Hydroxy-2-hydropyrone-4,6-dicarboxylate + NAD+ <=> 2-Pyrone-4,6-dicarboxylate + NADH + H+ (R04278, EC 1.1.1.312). Catalysed by 2-hydroxy-4-carboxymuconate semialdehyde hemiacetal dehydrogenase: GHV40_04930.
- 2-Hydroxy-2-hydropyrone-4,6-dicarboxylate <=> 2-Pyrone-4,6-dicarboxylate. 2-Hydroxy-2-hydropyrone-4,6-dicarboxylate + NADP+ <=> 2-Pyrone-4,6-dicarboxylate + NADPH + H+ (R04279, EC 1.1.1.312). Catalysed by 2-hydroxy-4-carboxymuconate semialdehyde hemiacetal dehydrogenase: GHV40_04930.
- L-Selenocystathionine <=> Selenohomocysteine. L-Selenocystathionine + H2O <=> Selenohomocysteine + Ammonia + Pyruvate (R04941, EC 4.4.1.13). Catalysed by cysteine-S-conjugate beta-lyase: metC.
- Selenohomocysteine <=> L-Selenomethionine. Selenohomocysteine + 5-Methyltetrahydropteroyltri-L-glutamate <=> L-Selenomethionine + Tetrahydropteroyltri-L-glutamate (R09365, EC 2.1.1.13, 2.1.1.14). Catalysed by 5-methyltetrahydrofolate--homocysteine methyltransferase: metH; 5-methyltetrahydropteroyltriglutamate--homocysteine methyltransferase: metE.
- Guanosine 3'-phosphate <=> Guanosine. Guanosine 3'-phosphate + H2O <=> Guanosine + Orthophosphate (R02148, EC 3.1.3.6). Catalysed by 5'/3'-nucleotidase: surE.
- Ethanol <=> Acetaldehyde. Ethanol + 2 Ferricytochrome c <=> 2 Ferrocytochrome c + Acetaldehyde + 2 H+ (R05198, EC 1.1.2.8). Catalysed by alcohol dehydrogenase (cytochrome c): GHV40_13485.
- trans-3-Chloroallyl aldehyde <=> trans-3-Chloro-2-propene-1-ol. trans-3-Chloro-2-propene-1-ol + NAD+ <=> trans-3-Chloroallyl aldehyde + NADH + H+ (R05233, EC 1.1.1.1). Catalysed by S-(hydroxymethyl)glutathione dehydrogenase / alcohol dehydrogenase: GHV40_04515.
- cis-3-Chloroallyl aldehyde <=> cis-3-Chloro-2-propene-1-ol. cis-3-Chloro-2-propene-1-ol + NAD+ <=> cis-3-Chloroallyl aldehyde + NADH + H+ (R05234, EC 1.1.1.1). Catalysed by S-(hydroxymethyl)glutathione dehydrogenase / alcohol dehydrogenase: GHV40_04515.
- Chloroacetaldehyde <=> 2-Chloroethanol. 2-Chloroethanol + 2 Ferricytochrome c <=> Chloroacetaldehyde + 2 Ferrocytochrome c + 2 H+ (R05285, EC 1.1.2.8). Catalysed by alcohol dehydrogenase (cytochrome c): GHV40_13485.
- 4-Chlorocatechol <=> 5-Chloro-2-hydroxymuconic semialdehyde. 4-Chlorocatechol + Oxygen <=> 5-Chloro-2-hydroxymuconic semialdehyde (R05406, EC 1.13.11.2). Catalysed by catechol 2,3-dioxygenase: GHV40_18585.
- Cobalt-precorrin 3 <=> Cobalt-precorrin 4. Cobalt-precorrin 3 + S-Adenosyl-L-methionine <=> Cobalt-precorrin 4 + S-Adenosyl-L-homocysteine (R05809, EC 2.1.1.131). Catalysed by precorrin-3B C17-methyltransferase / cobalt-factor III methyltransferase: GHV40_21340; cobalt-precorrin 5A hydrolase / cobalt-factor III methyltransferase / precorrin-3B C17-methyltransferase: cobJ.
- L-Allothreonine <=> Glycine. L-Allothreonine <=> Glycine + Acetaldehyde (R06171, EC 4.1.2.48). Catalysed by threonine aldolase: ltaE.
- 1D-chiro-Inositol <=> 1-Keto-D-chiro-inositol. 1D-chiro-Inositol + NAD+ <=> 1-Keto-D-chiro-inositol + NADH + H+ (R09951, EC 1.1.1.369). Catalysed by myo-inositol 2-dehydrogenase / D-chiro-inositol 1-dehydrogenase: iolG.
- Linamarin <=> Acetone cyanohydrin. Linamarin + H2O <=> Acetone cyanohydrin + beta-D-Glucose (R10040, EC 3.2.1.21). Catalysed by beta-glucosidase: GHV40_17110.
- gamma-L-Glutamyl-L-2-aminobutyrate <=> Ophthalmate. ATP + gamma-L-Glutamyl-L-2-aminobutyrate + Glycine <=> ADP + Orthophosphate + Ophthalmate (R10994, EC 6.3.2.3). Catalysed by glutathione synthase: gshB.
- Acyl-[acyl-carrier protein] <=> Acyl phosphate. Acyl-[acyl-carrier protein] + Orthophosphate <=> Acyl phosphate + Acyl-carrier protein (R12240, EC 2.3.1.274). Catalysed by phosphate acyltransferase: plsX (GHV40_12940).
- UDP-N-acetylmuramoyl-L-alanine <=> UDP-N-acetyl-alpha-D-muramoyl-L-alanyl-L-glutamate. ATP + UDP-N-acetylmuramoyl-L-alanine + L-Glutamate <=> ADP + Orthophosphate + UDP-N-acetyl-alpha-D-muramoyl-L-alanyl-L-glutamate (R12272, EC 6.3.2.53). Catalysed by UDP-N-acetylmuramoyl-L-alanine---L-glutamate ligase: murD (GHV40_06230).
- UDP-N-acetyl-alpha-D-muramoyl-L-alanyl-L-glutamate <=> UDP-N-acetylmuramoyl-L-alanyl-D-glutamate. ATP + UDP-N-acetyl-alpha-D-muramoyl-L-alanyl-L-glutamate + H2O <=> AMP + Diphosphate + UDP-N-acetylmuramoyl-L-alanyl-D-glutamate (R12271, EC 5.1.1.23). Catalysed by UDP-N-acetyl-alpha-D-muramoyl-L-alanyl-L-glutamate epimerase: GHV40_06235.
- Daidzin <=> Daidzein. Daidzin + H2O <=> Daidzein + beta-D-Glucose (R13051, EC 3.2.1.21). Catalysed by beta-glucosidase: GHV40_17110.
- Acyl-[acyl-carrier protein] + Malonyl-[acyl-carrier protein] <=> 3-Oxoacyl-[acyl-carrier protein] + CO2 + Acyl-carrier protein (R02768, EC 2.3.1.179, 2.3.1.41). Catalysed by 3-oxoacyl-[acyl-carrier-protein] synthase I: fabB; 3-oxoacyl-[acyl-carrier-protein] synthase II: fabF.

[Other genes on the map]
- ccoN (GHV40_07430): cytochrome c oxidase cbb3-type subunit I [K00404; EC 7.1.1.9]
- ccoO (GHV40_07425): cytochrome c oxidase cbb3-type subunit II [K00405]
- ccoP (GHV40_07415): cytochrome c oxidase cbb3-type subunit III [K00406]
- petA (GHV40_06295): ubiquinol-cytochrome c reductase iron-sulfur subunit [K00411; EC 7.1.1.8]
- atpD (GHV40_01750): F-type H+/Na+-transporting ATPase subunit beta [K02112; EC 7.1.2.2, 7.2.2.1]
- GHV40_01755: F0F1 ATP synthase subunit epsilon [K02114]
- ctaD (GHV40_10315): cytochrome c oxidase subunit I [K02274; EC 7.1.1.9]
- ctaD (GHV40_11485): cytochrome c oxidase subunit I [K02274; EC 7.1.1.9]
- ctaD (GHV40_16750): cytochrome c oxidase subunit I [K02274; EC 7.1.1.9]
- coxB (GHV40_10310): cytochrome c oxidase subunit II [K02275; EC 7.1.1.9]
- coxB (GHV40_16755): cytochrome c oxidase subunit II [K02275; EC 7.1.1.9]
- mtgA (GHV40_01870): peptidoglycan glycosyltransferase [K03814; EC 2.4.99.28]
- GHV40_10655: PBP1A family penicillin-binding protein [K05366; EC 2.4.99.28, 3.4.16.4]
- pbpC (GHV40_17980): penicillin-binding protein 1C [K05367; EC 2.4.99.28]

The pathway described above: Metabolic pathways - Devosia sp. D6-9
KEGG pathway devd01100

[Modules complete in this genome]
- Valine/isoleucine biosynthesis, pyruvate => valine / 2-oxobutanoate => isoleucine (M00019)
- Cysteine biosynthesis, serine => cysteine (M00021)
- Shikimate pathway, phosphoenolpyruvate + erythrose-4P => chorismate (M00022)
- Tryptophan biosynthesis, chorismate => tryptophan (M00023)
- Histidine biosynthesis, PRPP => histidine (M00026)
- Ornithine biosynthesis, glutamate => ornithine (M00028)
- Pyrimidine degradation, uracil => beta-alanine, thymine => 3-aminoisobutanoate (M00046)
- De novo purine biosynthesis, PRPP + glutamine => IMP (M00048)
- Adenine ribonucleotide biosynthesis, IMP => ADP,ATP (M00049)
- Cytochrome c oxidase, cbb3-type (M00156)
- Polyamine biosynthesis, arginine => ornithine => putrescine (M00134)
- beta-Oxidation, acyl-CoA synthesis (M00086)
- NADH:quinone oxidoreductase, prokaryotes (M00144)
- Succinate dehydrogenase, prokaryotes (M00149)
- Citrate cycle, first carbon oxidation, oxaloacetate => 2-oxoglutarate (M00010)
- Citrate cycle, second carbon oxidation, 2-oxoglutarate => oxaloacetate (M00011)
- Glyoxylate cycle (M00012)
- Glycolysis, core module involving three-carbon compounds (M00002)
- Gluconeogenesis, oxaloacetate => fructose-6P (M00003)
- PRPP biosynthesis, ribose-5P => PRPP (M00005)
- Pentose phosphate pathway, oxidative phase, glucose-6P => ribulose-5P (M00006)
- Pentose phosphate pathway, non-oxidative phase, fructose-6P => ribose-5P (M00007)
- Entner-Doudoroff pathway, glucose-6P => glyceraldehyde-3P + pyruvate (M00008)
- Proline biosynthesis, glutamate => proline (M00015)
- Lysine biosynthesis, succinyl-DAP pathway, aspartate => lysine (M00016)
- Coenzyme A biosynthesis, pantothenate => CoA (M00120)
- Cytochrome bc1 complex respiratory unit (M00151)
- Cytochrome c oxidase, prokaryotes (M00155)
- Isoleucine biosynthesis, threonine => 2-oxobutanoate => isoleucine (M00570)
- F-type ATPase, prokaryotes and chloroplasts (M00157)
- Leucine biosynthesis, 2-oxoisovalerate => 2-oxoisocaproate (M00432)
- Fatty acid biosynthesis, elongation (M00083)
- CAM (Crassulacean acid metabolism), light (M00169)
- dTDP-L-Rha biosynthesis, Glc-1P => dTDP-L-Rha (M00793)
- Glycogen biosynthesis, glucose-1P => glycogen/starch (M00854)
- Lipoic acid biosynthesis, plants and bacteria, octanoyl-ACP => dihydrolipoyl-E2/H (M00881)
- Proline degradation, proline => glutamate (M00970)
- UDP-GlcNAc biosynthesis, prokaryotes, Fru-6P => UDP-GlcNAc (M00909)
- UDP-MurNAc biosynthesis, Fru-6P => UDP-MurNAc (M00995)
